One subsystem of 658665.0 (lanl/friendlyNets), a genome-scale metabolic model of Dorea sp. D27: 14 reactions and 25 genes.
The model file names no subsystems; reactions are grouped by the subsystem or pathway that their identifiers have in BiGG, VMH, KEGG or MetaCyc, so a group may be only a fragment of its pathway.

1. Carbon-dioxide:ammonia ligase (ADP-forming,carbamate-phosphorylating), EC 6.3.4.16, 6.3.4.16-
   H2O + 2 ATP + CO2 + NH3 => Carbamoylphosphate + 2 ADP + Phosphate + 3 H+  (cytosol)
   Genes: WP_049727405.1

2. L-Alanine:NAD+ oxidoreductase (deaminating), EC 1.4.1.1
   H2O + NAD + L-Alanine <=> NADH + NH3 + Pyruvate + H+  (cytosol)
   Genes: WP_049730156.1 or WP_049730335.1

3. L-Aspartic acid:oxygen oxidoreductase (deaminating), EC 1.4.3.16, 1.4.3.2
   O2 + H2O + L-Aspartate => NH3 + H2O2 + Oxaloacetate  (cytosol)
   Genes: WP_049730012.1

4. L-Aspartate:2-oxoglutarate aminotransferase, EC 2.6.1.1
   2-Oxoglutarate + L-Aspartate <=> L-Glutamate + Oxaloacetate  (cytosol)
   Genes: WP_049729267.1 or WP_049727693.1 or WP_049728093.1 or WP_049729267.1

5. L-glutamine:D-fructose-6-phosphate isomerase (deaminating), EC 2.6.1.16
   L-Glutamine + D-fructose-6-phosphate <=> L-Glutamate + D-Glucosamine phosphate  (cytosol)
   Genes: WP_049729476.1

6. L-Glutamate:NAD+ oxidoreductase (deaminating), EC 1.4.1.2, 1.4.1.3, 1.4.1.4
   H2O + NAD + L-Glutamate <=> NADH + NH3 + 2-Oxoglutarate + H+  (cytosol)
   Genes: WP_049727173.1

7. L-Glutamate:NADP+ oxidoreductase (deaminating), EC 1.4.1.3, 1.4.1.4
   H2O + NADP + L-Glutamate <=> NADPH + NH3 + 2-Oxoglutarate + H+  (cytosol)
   Genes: WP_207643621.1 or WP_049729447.1 or WP_207643618.1 or WP_207643604.1 or WP_049728221.1 or WP_049727678.1 or WP_049727173.1

8. L-Glutamate:NADP+ oxidoreductase (transaminating), EC 1.4.1.13
   NADP + 2 L-Glutamate <=> NADPH + 2-Oxoglutarate + L-Glutamine + H+  (cytosol)
   Genes: WP_207643621.1 or WP_049729447.1 or WP_207643618.1 or WP_207643604.1 or WP_049728221.1

9. L-Glutamine amidohydrolase, EC 3.5.1.2, 3.5.1.38, 6.3.5.4
   H2O + L-Glutamine => NH3 + L-Glutamate  (cytosol)
   Genes: WP_049727619.1 or WP_049727443.1 or WP_049729582.1 or WP_049729581.1

10. L-Glutamate:ammonia ligase (ADP-forming), EC 6.3.1.2
   ATP + NH3 + L-Glutamate => ADP + Phosphate + L-Glutamine + H+  (cytosol)
   Genes: WP_049728936.1 or WP_049729049.1

11. 2-(Nomega-L-arginino)succinate arginine-lyase (fumarate-forming), EC 4.3.2.1
   L-Argininosuccinate <=> L-Arginine + Fumarate  (cytosol)
   Genes: WP_049728323.1

12. L-Aspartate:ammonia ligase (AMP-forming), EC 6.3.1.1, 6.3.5.4
   ATP + NH3 + L-Aspartate => L-Asparagine + PPi + AMP + 2 H+  (cytosol)
   Genes: WP_049727955.1

13. L-Asparagine amidohydrolase, EC 3.5.1.1, 3.5.1.38
   H2O + L-Asparagine => NH3 + L-Aspartate  (cytosol)
   Genes: WP_049728288.1

14. L-Citrulline:L-aspartate ligase (AMP-forming), EC 6.3.4.5
   Citrulline + ATP + L-Aspartate => PPi + AMP + 2 H+ + L-Argininosuccinate  (cytosol)
   Genes: WP_049729244.1

Subsystem: Alanine, aspartate and glutamate metabolism